One subsystem of 56425.4 (emmamglass/ProbioticsAndWomensHealth), a genome-scale metabolic model of Mycobacterium bohemicum: 9 reactions and 10 genes.
The model file names no subsystems; reactions are grouped by the subsystem or pathway that their identifiers have in BiGG, VMH, KEGG or MetaCyc, so a group may be only a fragment of its pathway.
The model names genes by KEGG entries, such as rhj:HZY79_12550. These are probably homologs, not this organism's own genes.

- 4-(Phosphonooxy)-threonine + NAD <-> 2-Amino-3-oxo-4-phosphonooxybutyrate + NADH + H+ in the cytosol. NAD-dependent threonine 4-phosphate dehydrogenase (EC 1.1.1.262), encoded by rhj:HZY79_12550.
- H+ + 2-Amino-3-oxo-4-phosphonooxybutyrate -> 3-Amino-2-oxopropyl phosphate + CO2 in the cytosol. rxn05116, encoded by rhj:HZY79_12550.
- 4-(Phosphonooxy)-threonine + 2-Oxoglutarate <-> 2-Oxo-3-hydroxy-4-phosphobutanoate + L-Glutamate in the cytosol. O-Phospho-4-hydroxy-L-threonine:2-oxoglutarate aminotransferase (EC 2.6.1.52), encoded by mfj:MFLOJ_44570.
- Pyridoxol + NADP <-> Pyridoxal + NADPH + H+ in the cytosol. PYRIDOXINE-4-DEHYDROGENASE-RXN (EC 1.1.1.65), encoded by thg:TCELL_1034 or psuu:Psuf_002840 or mshg:MSG_00775 or mit:OCO_33320 or bur:Bcep18194_B2855.
- Pyridoxine phosphate + O2 -> Pyridoxal phosphate + H2O2 in the cytosol. 1.4.3.5 (Plastidal), encoded by mxe:MYXE_11910 or pste:PSTEL_10325.
- Pyridoxamine phosphate + H2O + O2 -> NH3 + Pyridoxal phosphate + H2O2 in the cytosol. 1.4.3.5 (Plastidal), encoded by mxe:MYXE_11910 or pste:PSTEL_10325.
- O2 + Pyridoxol -> H2O2 + Pyridoxal in the cytosol. Pyridoxine:oxygen oxidoreductase (deaminating) (EC 1.1.3.12, 1.4.3.5), encoded by mxe:MYXE_11910 or pste:PSTEL_10325.
- PM + H2O + O2 -> NH3 + H2O2 + Pyridoxal in the cytosol. Pyridoxamine:oxygen oxidoreductase (deaminating) (EC 1.4.3.5), encoded by mxe:MYXE_11910 or pste:PSTEL_10325.
- H2O + 4-(Phosphonooxy)-threonine -> 4-Hydroxy-L-threonine + Phosphate in the cytosol. O-Phospho-4-hydroxy-L-threonine phospho-lyase (adding water) (EC 4.2.3.1), encoded by mshg:MSG_03680.

Subsystem: Vitamin B6 metabolism